CR_GAPFILLED (AmDeep/Metabolic-Modelling-Project): superpathway of fatty acid biosynthesis II (plant)
Organism: an organism or community that the file does not name
12 reactions.
The model file names no subsystems; reactions are grouped by the subsystem or pathway that their identifiers have in BiGG, VMH, KEGG or MetaCyc, so a group may be only a fragment of its pathway.

1. (3R)-3-hydroxypalmitoyl-[acyl-carrier protein] hydro-lyase (hexadec-2-enoyl-[acyl-carrier protein]-forming) (rxn18937_d0), EC 4.2.1.61
   O-(S-3R-hydroxyhexadecanoylpantetheine-4'-phosphoryl)-L-serine residue <=> H2O + H+ + (2E)-Hexadecenoyl-[acp]  (d0)

2. trans hexadecenoyl-[acp] reductase_d0 (rxn08392_d0), EC 1.3.1.9
   NADH + H+ + (2E)-Hexadecenoyl-[acp] <=> NAD + Palmitoyl-ACP  (d0)

3. fatty-acyl-ACP hydrolase (rxn08436_d0), EC 3.1.2.14
   H2O + Palmitoyl-ACP <=> Palmitate + ACP  (d0)

4. 3-oxo-palmitoyl-[acyl-carrier protein] synthase (rxn25647_d0), EC 2.3.1.41
   Malonyl-acyl-carrierprotein- + Myristoyl-ACP <=> CO2 + 3-oxohexadecanoyl-acp + ACP  (d0)

5. 3-oxo-palmitoyl-[acyl-carrier protein] reductase (rxn25649_d0), EC 1.1.1.100
   NADP + O-(S-3R-hydroxyhexadecanoylpantetheine-4'-phosphoryl)-L-serine residue <=> NADPH + H+ + 3-oxohexadecanoyl-acp  (d0)

6. 3-oxo-stearoyl-[acyl-carrier protein] synthase (rxn25716_d0), EC 2.3.1.41
   2 H+ + Malonyl-CoA + Palmitoyl-ACP <=> CoA + CO2 + 3-Oxostearoyl-[acp]  (d0)

7. beta-hydroxydecanoyl thioester dehydrase_d0 (rxn19686_d0), EC 4.2.1.60
   (R)-3-Hydroxydecanoyl-[acyl-carrier protein] <=> H2O + O-(S-2E-decenoylpantetheine-4'-phosphoryl)-L-serine residue  (d0)

8. trans-delta2-decenoyl-[acp]-reductase (rxn25747_d0), EC 1.3.1.9
   NAD + Decanoyl-ACP <=> NADH + H+ + O-(S-2E-decenoylpantetheine-4'-phosphoryl)-L-serine residue  (d0)

9. acetoacetyl-[acyl-carrier protein] reductase (rxn25637_d0), EC 1.1.1.100
   NADPH + H+ + Acetoacetyl-ACP <=> NADP + Beta-3-hydroxybutyryl-ACPs  (d0)

10. 3-oxo-octanoyl-[acyl-carrier protein] reductase (rxn25641_d0), EC 1.1.1.100
   NADP + 3-Hydroxy-octanoyl-ACPs <=> NADPH + H+ + 3-oxooctanoyl-acp  (d0)

11. crotonyl-[acp] reductase (rxn25743_d0), EC 1.3.1.9
   NADH + H+ + Crotonyl-ACPs <=> NAD + Butyryl-ACP  (d0)

12. trans tetradec-2-enoyl-[acp] reductase_d0 (rxn25750_d0), EC 1.3.1.9
   NAD + Myristoyl-ACP <=> NADH + 2 H+ + (2E)-Tetradecenoyl-[acp]  (d0)